# De Novo Triacylglycerol Biosynthesis TG(18:1(11Z)/18:1(9Z)/22:2(13Z,16Z)) (SMP0066135, PW067145)

Organism: Mus musculus
Category: Metabolic

## Summary
A triglyceride (TG, triacylglycerol, TAG, or triacylglyceride) is an ester derived from glycerol and three fatty acids. Triglycerides are the main constituents of body fat in humans and other animals, as well as vegetable fat. They are also present in the blood to enable the bidirectional transference of adipose fat and blood glucose from the liver, and are a major component of human skin oils (Wikipedia). De novo biosynthesis of triglycerides is also known as the phosphatidic acid pathway, and it is mainly associated with the liver and adipose tissue. All membrane-localized enzymes are coloured dark green in the image. First, dihydroxyacetone phosphate (or glycerone phosphate) from glycolysis is used by the cytosolic enzyme glycerol-3-phosphate dehydrogenase [NAD(+)] to synthesize sn-glycerol 3-phosphate. Second, the mitochondrial outer membrane enzyme glycerol-3-phosphate acyltransferase esterifies an acyl-group to the sn-1 position of sn-glycerol 3-phosphate to form 1-acyl-sn-glycerol 3-phosphate (lysophosphatidic acid or LPA). The next three steps are localized to the endoplasmic reticulum membrane. The enzyme 1-acyl-sn-glycerol-3-phosphate acyltransferase converts LPA into phosphatidic acid (1,2-diacyl-sn-glycerol 3-phosphate) by esterifying an acyl-group to the sn-2 position of the glycerol backbone. Next, magnesium-dependent phosphatidate phosphatase catalyzes the conversion of phosphatidic acid into diacylglycerol. Last, the enzyme diacylglycerol O-acyltransferase synthesizes triacylglycerol from diacylglycerol and a fatty acyl-CoA.

## Reactions and transport
1. NADH + Dihydroxyacetone phosphate + Hydrogen Ion => NAD + Glycerol 3-phosphate; catalysed by Glycerol-3-phosphate dehydrogenase [NAD(+)], cytoplasmic (Gpd1)
2. Glycerol 3-phosphate + cis-Vaccenoyl-CoA => Coenzyme A + LPA(18:1(11Z)/0:0); catalysed by Glycerol-3-phosphate acyltransferase 1, mitochondrial (Gpam)
3. Transport: LPA(18:1(11Z)/0:0) [Mitochondrial Outer Membrane] => LPA(18:1(11Z)/0:0) [Endoplasmic Reticulum Membrane]
4. Oleoyl-CoA + LPA(18:1(11Z)/0:0) => Coenzyme A + PA(18:1(11Z)/18:1(9Z)); catalysed by 1-acyl-sn-glycerol-3-phosphate acyltransferase beta (Agpat2)
5. Water + PA(18:1(11Z)/18:1(9Z)) => DG(18:1(11Z)/18:1(9Z)/0:0) + Phosphate; catalysed by Phosphatidate phosphatase LPIN1 (Lpin1)
6. DG(18:1(11Z)/18:1(9Z)/0:0) + Docosadienoyl-CoA => TG(18:1(11Z)/18:1(9Z)/22:2(13Z,16Z)) + Coenzyme A; catalysed by Diacylglycerol O-acyltransferase 1 (Dgat1)

## Linked pathways
Glycolysis via Dihydroxyacetone phosphate

## Proteins
Diacylglycerol O-acyltransferase 1 (Dgat1, Q9Z2A7); Glycerol-3-phosphate acyltransferase 1, mitochondrial (Gpam, Q61586); Phosphatidate phosphatase LPIN1 (Lpin1, Q91ZP3); 1-acyl-sn-glycerol-3-phosphate acyltransferase beta (Agpat2, Q8K3K7); Glycerol-3-phosphate dehydrogenase [NAD(+)], cytoplasmic (Gpd1, P13707)

## Metabolites
Coenzyme A; DG(18:1(11Z)/18:1(9Z)/0:0); Dihydroxyacetone phosphate; Docosadienoyl-CoA; Glycerol 3-phosphate; Hydrogen Ion; LPA(18:1(11Z)/0:0); NAD; NADH; Oleoyl-CoA; PA(18:1(11Z)/18:1(9Z)); Phosphate; TG(18:1(11Z)/18:1(9Z)/22:2(13Z,16Z)); Water; cis-Vaccenoyl-CoA